One subsystem of Ectocarpus_orthofinder (natJimenez/eukaryo_methods), a genome-scale metabolic model of an organism or community that the file does not name: 7 reactions and 15 genes.

reaction | equation | compartment | EC | gene rule | PMID
S-adenosylmethioninamine:spermidine 3-aminopropyltransferase | 5-Methylthioadenosine + Spermine + H+ ⇌ S-Adenosylmethioninamine + Spermidine | chloroplast | 2.5.1.16, 2.5.1.22 | CBJ31336.1 | -
Propanoyl-CoA:(acceptor) 2,3-oxidoreductase | Propanoyl-CoA + FAD ⇌ FADH2 + Propenoyl-CoA | mitochondria | 1.3.8.7 | CBJ30914.1 | -
beta-Alanine dipeptidase | Anserine + H2O → beta-Alanine + N(pai)-Methyl-L-histidine | cytosol | 3.4.13.20, 3.4.13.5 | CBN79624.1 and CBN78696.1 and CBN79617.1 and CBN74542.1 and CBN78703.1 and CBN74548.1 and CBN74540.1 | -
pantoate---beta-alanine ligase | ATP + (R)-Pantoate + beta-Alanine → AMP + Diphosphate + (R)-Pantothenate + 2 H+ | cytosol | 6.3.2.1 | CBN75117.1 | -
L-histidine:beta-alanine ligase (ADP-forming) | beta-Alanine + L-Histidine + ATP → L-Carnosine + ADP + Phosphate + H+ | cytosol | - | CBJ32447.1 and CBJ32354.1 | -
Histidine dipeptidase | L-Carnosine + H2O → beta-Alanine + L-Histidine | cytosol | - | CBJ32706.1 | -
primary-amine oxidase | 1,3-Diaminopropane + O2 + H2O → beta-Aminopropion aldehyde + Ammonium + Hydrogen peroxide | chloroplast | - | CBN75262.1 and CBN75263.1 | -

Subsystem: beta-Alanine metabolism